Path2Models BMID000000141748: genome-scale metabolic model of Microbacterium testaceum (strain StLB037)
Generated automatically from KEGG and MetaCyc with the SuBliMinaL Toolbox for the Path2Models project (PMID 24180668). The file also holds 1666 placeholder transport steps without genes, one for each metabolite, which are not listed.

The model has 1642 reactions, 3268 metabolites and 1070 genes. Metabolites by compartment: intracellular 1618, extracellular 1617, biomass 33.
The model assigns no subsystems; reactions are grouped by the KEGG pathway of their KEGG reaction, so a group may be only a fragment of its pathway. Arrows are two-way because the pipeline did not curate directions.

Subsystems (reactions, genes):
- Reactions with no subsystem: 497, 259
- Purine metabolism: 79, 101
- Pyrimidine metabolism: 53, 68
- Arginine and proline metabolism: 53, 64
- Glycolysis / Gluconeogenesis: 42, 64
- Pyruvate metabolism: 41, 63
- Cysteine and methionine metabolism: 39, 40
- Glycine, serine and threonine metabolism: 36, 55
- Amino sugar and nucleotide sugar metabolism: 35, 48
- Alanine, aspartate and glutamate metabolism: 30, 40
- Carbon fixation pathways in prokaryotes: 28, 61
- Phenylalanine, tyrosine and tryptophan biosynthesis: 28, 34
- Methane metabolism: 27, 52
- Tyrosine metabolism: 27, 33
- Pentose phosphate pathway: 26, 49
- Citrate cycle (TCA cycle): 26, 42
- Starch and sucrose metabolism: 26, 43
- Glyoxylate and dicarboxylate metabolism: 26, 41
- Fatty acid degradation: 26, 29
- Aminoacyl-tRNA biosynthesis: 26, 40
- One carbon pool by folate: 25, 16
- Phenylalanine metabolism: 25, 45
- Galactose metabolism: 24, 26
- Valine, leucine and isoleucine biosynthesis: 24, 19
- Porphyrin and chlorophyll metabolism: 24, 18
- Fructose and mannose metabolism: 23, 26
- Valine, leucine and isoleucine degradation: 23, 32
- Folate biosynthesis: 23, 23
- Nicotinate and nicotinamide metabolism: 22, 18
- Propanoate metabolism: 21, 20
- Fatty acid biosynthesis: 21, 17
- Ubiquinone and other terpenoid-quinone biosynthesis: 21, 13
- Tryptophan metabolism: 20, 30
- Butanoate metabolism: 20, 43
- Benzoate degradation: 19, 32
- Fatty acid elongation: 19, 14
- Pantothenate and CoA biosynthesis: 19, 21
- Histidine metabolism: 19, 32
- Terpenoid backbone biosynthesis: 18, 19
- Nitrogen metabolism: 17, 20
- Carbon fixation in photosynthetic organisms: 16, 23
- Lysine biosynthesis: 16, 20
- Peptidoglycan biosynthesis: 16, 19
- Glycerophospholipid metabolism: 16, 17
- Pentose and glucuronate interconversions: 14, 17
- Vitamin B6 metabolism: 14, 9
- alpha-Linolenic acid metabolism: 12, 8
- Riboflavin metabolism: 12, 14
- Aminobenzoate degradation: 11, 14
- beta-Alanine metabolism: 11, 12
- Glutathione metabolism: 10, 12
- Glycerolipid metabolism: 10, 26
- C5-Branched dibasic acid metabolism: 10, 11
- Xylene degradation: 10, 10
- Biosynthesis of unsaturated fatty acids: 9, 9
- Cyanoamino acid metabolism: 9, 12
- Geraniol degradation: 9, 4
- Selenocompound metabolism: 9, 9
- Thiamine metabolism: 9, 10
- Lysine degradation: 8, 15
- Taurine and hypotaurine metabolism: 8, 11
- Sulfur metabolism: 8, 7
- Biotin metabolism: 8, 6
- Inositol phosphate metabolism: 7, 8
- D-Glutamine and D-glutamate metabolism: 7, 15
- Streptomycin biosynthesis: 7, 13
- Dioxin degradation: 7, 8
- Chloroalkane and chloroalkene degradation: 7, 4
- Ascorbate and aldarate metabolism: 6, 5
- Styrene degradation: 6, 7
- Lipopolysaccharide biosynthesis: 6, 3
- Lipoic acid metabolism: 6, 4
- Steroid degradation: 6, 1
- Phenylpropanoid biosynthesis: 5, 7
- Tropane, piperidine and pyridine alkaloid biosynthesis: 4, 8
- Caprolactam degradation: 4, 6
- Polycyclic aromatic hydrocarbon degradation: 4, 6
- Polyketide sugar unit biosynthesis: 4, 7
- Toluene degradation: 4, 7
- Biosynthesis of type II polyketide products: 4, 1
- Carotenoid biosynthesis: 4, 1
- Synthesis and degradation of ketone bodies: 3, 6
- Glucosinolate biosynthesis: 3, 3
- Isoquinoline alkaloid biosynthesis: 3, 6
- Chlorocyclohexane and chlorobenzene degradation: 3, 3
- Butirosin and neomycin biosynthesis: 3, 4
- Arachidonic acid metabolism: 3, 2
- Atrazine degradation: 3, 4
- Limonene and pinene degradation: 3, 2
- Retinol metabolism: 3, 4
- D-Arginine and D-ornithine metabolism: 3, 0
- Penicillin and cephalosporin biosynthesis: 2, 4
- Novobiocin biosynthesis: 2, 3
- D-Alanine metabolism: 2, 6
- Naphthalene degradation: 2, 2
- Ethylbenzene degradation: 2, 2
- Steroid biosynthesis: 2, 1
- Sesquiterpenoid and triterpenoid biosynthesis: 2, 1
- Biosynthesis of siderophore group nonribosomal peptides: 1, 1
- Benzoxazinoid biosynthesis: 1, 4
- Biosynthesis of vancomycin group antibiotics: 1, 3
- Tetracycline biosynthesis: 1, 2
- Aflatoxin biosynthesis: 1, 2
- Zeatin biosynthesis: 1, 1
- N-Glycan biosynthesis: 1, 1
- Steroid hormone biosynthesis: 1, 1
- Phosphonate and phosphinate metabolism: 1, 1
- Biosynthesis of ansamycins: 1, 1

Biomass reaction BIOMASS_REACTION: glycine + L-tyrosine zwitterion + L-aspartate(1-) + L-lysinium(1+) + L-threonine zwitterion + L-isoleucine zwitterion + L-leucine zwitterion + L-valine zwitterion + L-argininium(1+) + L-asparagine zwitterion + glutamate(1-) + L-glutamine zwitterion + L-proline + L-histidine zwitterion + L-alanine zwitterion + L-serine + L-cysteine zwitterion + L-methionine zwitterion + L-phenylalanine + L-tryptophan zwitterion + AMP + GMP(3-) + CMP + UMP(2-) + dAMP + dGMP(2-) + dCMP(2-) + dTMP + glycogen + ATP => ADP + phosphate + biomass